Purine metabolism in Novosphingobium sp. MBES04
Subsystem of 1206458.0 (lanl/friendlyNets), a genome-scale metabolic model of Novosphingobium sp. MBES04. It holds 66 reactions and 51 genes.
The model file names no subsystems; reactions are grouped by the subsystem or pathway that their identifiers have in BiGG, VMH, KEGG or MetaCyc, so a group may be only a fragment of its pathway.

- XTP + H2O => XMP + PPi + 2 H+ in the cytosol. XTP pyrophosphohydrolase (EC 3.6.1.-, 3.6.1.19, 3.6.1.66), encoded by GAM06853.1.
- H2O + ATP + L-Glutamine + XMP => PPi + AMP + L-Glutamate + 3 H+ + GMP in the cytosol. Xanthosine-5'-phosphate:L-glutamine amido-ligase (AMP-forming) (EC 6.3.5.2), encoded by GAM03832.1 or GAM03832.1.
- GMP + H2O => Guanosine + Phosphate in the cytosol. Guanosine 5'-monophosphate phosphohydrolase (EC 3.1.3.5), encoded by GAM05696.1 or GAM04103.1 or GAM03247.1 or GAM03839.1 or GAM03838.1.
- H2O + Guanosine <=> D-Ribose + Guanine in the cytosol. Guanosine ribohydrolase (EC 3.2.2.1, 3.2.2.8), encoded by GAM05171.1 or GAM04760.1.
- Xanthosine + H2O <=> D-Ribose + XAN in the cytosol. Xanthosine ribohydrolase (EC 3.2.2.1, 3.2.2.8), encoded by GAM05171.1 or GAM04760.1.
- H2O + Inosine <=> D-Ribose + HYXN in the cytosol. Inosine ribohydrolase (EC 3.2.2.1, 3.2.2.2, 3.2.2.8), encoded by GAM05171.1 or GAM04760.1.
- HYXN + H2O + NAD <=> XAN + NADH + H+ in the cytosol. hypoxanthine:NAD+ oxidoreductase (EC 1.17.1.4), encoded by GAM05166.1 or GAM06138.1 or GAM05167.1 or GAM05166.1.
- H2O + NAD + XAN => Urate + NADH + H+ in the cytosol. xanthine:NAD+ oxidoreductase (EC 1.1.1.204, 1.17.1.4), encoded by GAM06138.1 or (GAM05167.1 and GAM05166.1 and GAM05166.1).
- PRPP + XAN => PPi + H+ + XMP in the cytosol. XMP:pyrophosphate phosphoribosyltransferase (EC 2.4.2.22, 2.4.2.8), encoded by GAM05174.1.
- H2O + XMP => Phosphate + Xanthosine in the cytosol. Xanthosine 5'-phosphate phosphohydrolase (EC 3.1.3.5), encoded by GAM05696.1 or GAM04103.1 or GAM03247.1 or GAM03839.1 or GAM03838.1.
- H2O + NAD + IMP <=> NADH + H+ + XMP in the cytosol. IMP:NAD+ oxidoreductase (EC 1.1.1.205), encoded by GAM07201.1.
- Guanine + PRPP => PPi + H+ + GMP in the cytosol. GMP:diphosphate 5-phospho-alpha-D-ribosyltransferase (EC 2.4.2.22, 2.4.2.7, 2.4.2.8), encoded by GAM05174.1.
- ATP + H+ + GMP <=> ADP + GDP in the cytosol. ATP:GMP phosphotransferase (EC 2.7.4.8), encoded by GAM05403.1.
- H2O + H+ + Guanine => NH3 + XAN in the cytosol. Guanine aminohydrolase (EC 3.5.4.3), encoded by GAM05169.1.
- Guanosine 3',5'-bis(diphosphate) + H2O => PPi + GDP in the cytosol. guanosine-3',5'-bis(diphosphate) 3'-diphosphohydrolase (EC 3.1.7.2), encoded by GAM03695.1.
- ATP + AMP + H+ <=> 2 ADP in the cytosol. ATP:AMP phosphotransferase (EC 2.7.4.3), encoded by GAM03149.1.
- H2O + AMP <=> ribose-5-phosphate + Adenine in the cytosol. AMP phosphoribohydrolase (EC 3.2.2.4), encoded by GAM07281.1.
- PRPP + Adenine => PPi + AMP + H+ in the cytosol. AMP:diphosphate phospho-D-ribosyltransferase (EC 2.4.2.7, 2.4.2.8), encoded by GAM04033.1.
- ATP + GDP <=> ADP + GTP in the cytosol. ATP:GDP phosphotransferase (EC 2.7.4.6), encoded by GAM07350.1.
- H2O + AMP => Adenosine + Phosphate in the cytosol. Adenosine 5'-monophosphate phosphohydrolase (EC 3.1.3.5), encoded by GAM05696.1 or GAM03839.1 or GAM03838.1.
- H2O + H+ + Adenosine => NH3 + Inosine in the cytosol. Adenosine aminohydrolase (EC 3.5.4.4), encoded by GAM05170.1 or GAM04758.1.
- Carbamoylphosphate + Oxamate => Oxalurate + Phosphate in the cytosol. Carbamoyl-phosphate:oxamate carbamoyltransferase (EC 2.1.3.5), encoded by GAM05155.1.
- IDP + ATP <=> ADP + ITP in the cytosol. ATP:IDP phosphotransferase (EC 2.7.4.6), encoded by GAM07350.1.
- ITP + H2O => IMP + PPi + 2 H+ in the cytosol. Inosine 5'-triphosphate pyrophosphohydrolase (EC 3.6.1.-, 3.6.1.19, 3.6.1.8), encoded by GAM06853.1.
- GTP + L-Aspartate + IMP => Phosphate + GDP + 2 H+ + Adenylosuccinate in the cytosol. IMP:L-aspartate ligase (GDP-forming) (EC 6.3.4.4), encoded by GAM06033.1.
- Adenylosuccinate <=> AMP + Fumarate in the cytosol. N6-(1,2-dicarboxyethyl)AMP AMP-lyase (fumarate-forming) (EC 4.3.2.2), encoded by GAM07150.1 or GAM07150.1.
- SAICAR <=> H+ + Fumarate + AICAR in the cytosol. 1-(5'-Phosphoribosyl)-5-amino-4-(N-succinocarboxamide)-imidazole AMP-lyase (EC 4.3.2.2), encoded by GAM07150.1.
- AICAR + PPi + H+ <=> PRPP + 5-Amino-4-imidazolecarboxyamide in the cytosol. 1-(5'-Phosphoribosyl)-5-amino-4-imidazolecarboxamide:pyrophosphate phosphoribosyltransferase (EC 2.4.2.7), encoded by GAM04033.1.
- H2O + L-Glutamine + PRPP => 5-Phosphoribosylamine + PPi + L-Glutamate + H+ in the cytosol. 5-phosphoribosylamine:diphosphate phospho-alpha-D-ribosyltransferase (glutamate-amidating) (EC 2.4.2.14), encoded by GAM07191.1.
- ATP + Glycine + 5-Phosphoribosylamine => ADP + Phosphate + H+ + GAR in the cytosol. 5-Phospho-D-ribosylamine:glycine ligase (ADP-forming) (EC 6.3.4.13), encoded by GAM04523.1.
- 10-Formyltetrahydrofolate + GAR <=> H+ + Tetrahydrofolate + N-Formyl-GAR in the cytosol. 10-Formyltetrahydrofolate:5'-phosphoribosylglycinamide formyltransferase (EC 2.1.2.2), encoded by GAM07349.1.
- 10-Formyltetrahydrofolate + AICAR <=> Tetrahydrofolate + FAICAR in the cytosol. 10-Formyltetrahydrofolate:5'-phosphoribosyl-5-amino-4-imidazolecarboxamide formyltransferase (EC 2.1.2.3), encoded by GAM04741.1.
- H2O + IMP <=> FAICAR in the cytosol. IMP 1,2-hydrolase (decyclizing) (EC 2.1.2.3, 3.5.4.10), encoded by GAM04741.1.
- H2O + ATP + L-Glutamine + N-Formyl-GAR => ADP + Phosphate + L-Glutamate + H+ + 5'-Phosphoribosylformylglycinamidine in the cytosol. 5'-Phosphoribosylformylglycinamide:L-glutamine amido-ligase (ADP-forming) (EC 6.3.5.3), encoded by GAM06959.1 and GAM07340.1 and GAM07341.1.
- 5'-Phosphoribosylformylglycinamidine + ATP => AIR + ADP + Phosphate + H+ in the cytosol. 2-(Formamido)-N1-(5-phosphoribosyl)acetamidine cyclo-ligase (ADP-forming) (EC 6.3.3.1), encoded by GAM07348.1.
- ATP + H2CO3 + AIR => ADP + Phosphate + H+ + 5-phosphoribosyl-5-carboxyaminoimidazole in the cytosol. 5-amino-1-(5-phospho-D-ribosyl)imidazole:carbon-dioxide ligase (ADP-forming) (EC 6.3.4.18), encoded by GAM04670.1.
- 5-phosphoribosyl-5-carboxyaminoimidazole <=> 5'-Phosphoribosyl-4-carboxy-5-aminoimidazole in the cytosol. 5-carboxyamino-1-(5-phospho-D-ribosyl)imidazole carboxymutase (EC 5.4.99.18), encoded by GAM04671.1.
- 5'-Phosphoribosyl-4-carboxy-5-aminoimidazole + ATP + L-Aspartate => SAICAR + ADP + Phosphate + H+ in the cytosol. 1-(5-Phosphoribosyl)-5-amino-4-carboxyimidazole:L-aspartate ligase (ADP-forming) (EC 6.3.2.6), encoded by GAM07331.1.
- H2O + IMP => Inosine + Phosphate in the cytosol. Inosine 5'-monophosphate phosphohydrolase (EC 3.1.3.5, 3.1.3.99), encoded by GAM05696.1 or GAM03839.1 or GAM03838.1 or GAM04103.1 or GAM03247.1.
- ADPribose + H2O => AMP + 2 H+ + ribose-5-phosphate in the cytosol. ADPribose ribophosphohydrolase (EC 3.6.1.-, 3.6.1.13, 3.6.1.21), encoded by GAM07366.1 or GAM07367.1.
- ADP + trdrd => H2O + dADP + trdox in the cytosol. 2'-Deoxyadenosine 5'-diphosphate:oxidized-thioredoxin 2'-oxidoreductase (EC 1.17.4.1), encoded by GAM03768.1 or GAM03817.1.
- dAMP + ATP + H+ <=> ADP + dADP in the cytosol. ATP:dAMP phosphotransferase (EC 2.7.4.11, 2.7.4.3), encoded by GAM03149.1.
- Pyruvate + dATP <=> Phosphoenolpyruvate + H+ + dADP in the cytosol. dATP:pyruvate 2-O-phosphotransferase (EC 2.7.1.40), encoded by GAM03881.1.
- dGTP + Pyruvate <=> dGDP + Phosphoenolpyruvate + H+ in the cytosol. dGTP:pyruvate 2-O-phosphotransferase (EC 2.7.1.40), encoded by GAM03881.1.
- ATP + H+ + dGMP <=> ADP + dGDP in the cytosol. ATP:(d)GMP phosphotransferase (EC 2.7.4.12, 2.7.4.8), encoded by GAM05403.1.
- ATP + dGDP <=> ADP + dGTP in the cytosol. ATP:dGDP phosphotransferase (EC 2.7.4.6), encoded by GAM07350.1.
- H2O + dGTP <=> Deoxyguanosine + Triphosphate in the cytosol. dGTP triphosphohydrolase (EC 3.1.5.1), encoded by GAM04611.1.
- H2O + dGTP => PPi + 2 H+ + dGMP in the cytosol. 2'-Deoxyguanosine 5'-triphosphate diphosphohydrolase (EC 3.6.1.-, 3.6.1.19), encoded by GAM06679.1.
- dGMP + H2O => Deoxyguanosine + Phosphate in the cytosol. 2'-Deoxyguanosine 5'-monophosphate phosphohydrolase (EC 3.1.3.5), encoded by GAM05696.1 or GAM04103.1 or GAM03247.1 or GAM03839.1 or GAM03838.1.
- ATP + dADP <=> ADP + dATP in the cytosol. ATP:dADP phosphotransferase (EC 2.7.4.6), encoded by GAM07350.1.
- ATP + Sulfate => PPi + APS in the cytosol. ATP:sulfate adenylyltransferase (EC 2.7.7.4), encoded by GAM06392.1 or GAM06393.1.
- ATP + APS => 3-phosphoadenylylsulfate + ADP + H+ in the cytosol. ATP:adenylylsulfate 3'-phosphotransferase (EC 2.7.1.25), encoded by GAM06393.1.
- Pyruvate + GTP => GDP + Phosphoenolpyruvate + H+ in the cytosol. GTP:pyruvate 2-O-phosphotransferase (EC 2.7.1.40), encoded by GAM03881.1.
- ATP + GTP => Guanosine 5'-triphosphate,3'-diphosphate + AMP + 2 H+ in the cytosol. ATP:GTP 3'-diphosphotransferase (EC 2.7.6.5), encoded by GAM03695.1.
- ATP => PPi + H+ + cAMP in the cytosol. ATP diphosphate-lyase (cyclizing; 3',5'-cyclic-AMP-forming) (EC 4.6.1.1), encoded by GAM04157.1.
- cAMP + H2O <=> AMP + H+ in the cytosol. Adenosine 3',5'-phosphate 5'-nucleotidohydrolase (EC 3.1.4.17, 3.1.4.53), encoded by GAM07710.1.
- H2O + dAMP => Deoxyadenosine + Phosphate in the cytosol. 2'-Deoxyadenosine 5'-monophosphate phosphohydrolase (EC 3.1.3.5), encoded by GAM03839.1 or GAM03838.1 or GAM05696.1 or GAM04103.1 or GAM03247.1.
- H2O + H+ + Deoxyadenosine => Deoxyinosine + NH3 in the cytosol. Deoxyadenosine aminohydrolase (EC 3.5.4.4), encoded by GAM05170.1 or GAM04758.1.
- H2O + GTP => PPi + 2 H+ + GMP in the cytosol. GTP diphosphohydrolase (diphosphate-forming) (EC 3.6.1.19, 3.6.1.8), encoded by GAM06679.1.
- GDP + trdrd => H2O + dGDP + trdox in the cytosol. 2'-Deoxyguanosine 5'-diphosphate:oxidized-thioredoxin 2'-oxidoreductase (EC 1.17.4.1), encoded by GAM06209.1 or GAM03768.1 or GAM03817.1.
- H2O + ATP => PPi + AMP + 2 H+ in the cytosol. ATP diphosphohydrolase (diphosphate-forming) (EC 3.6.1.8), encoded by GAM06679.1.
- 5-Hydroxyisourate + H2O => 5-Hydroxy-2-oxo-4-ureido-2,5-dihydro-1H-imidazole-5-carboxylate + H+ in the cytosol. 5-Hydroxyisourate amidohydrolase (EC 3.5.2.17), encoded by GAM05165.1.
- H+ + 5-Hydroxy-2-oxo-4-ureido-2,5-dihydro-1H-imidazole-5-carboxylate => (S)-(+)-allantoin + CO2 in the cytosol. 5-hydroxy-2-oxo-4-ureido-2,5-dihydro-1H-imidazole-5-carboxylate carboxy-lyase [(S)-allantoin-forming] (EC 4.1.1.97), encoded by GAM05163.1.
- 5-Hydroxy-2-oxo-4-ureido-2,5-dihydro-1H-imidazole-5-carboxylate => (R)-Allantoin + CO2 in the cytosol. rxn04457, no gene assigned.
- dIDP + ATP <=> ADP + dITP in the cytosol. ATP:dIDP phosphotransferase (EC 2.7.4.6), encoded by GAM07350.1.
- dITP + H2O => dIMP + PPi + 2 H+ in the cytosol. 2'-Deoxyinosine-5'-triphosphate pyrophosphohydrolase (EC 3.6.1.-, 3.6.1.19), encoded by GAM06853.1.

Genes: GAM07150.1, GAM04033.1, GAM05166.1, GAM06138.1, GAM05167.1, GAM06853.1, GAM07710.1, GAM06393.1, GAM03695.1, GAM03149.1, GAM05696.1, GAM04103.1, GAM03247.1, GAM03839.1, GAM03838.1, GAM07281.1, GAM03881.1, GAM03832.1, GAM05171.1, GAM04760.1, GAM07191.1, GAM07350.1, GAM05155.1, GAM06033.1, GAM04611.1, GAM05403.1, GAM05174.1, GAM07331.1, GAM04741.1, GAM04671.1, GAM07366.1, GAM07367.1, GAM04523.1, GAM03768.1, GAM03817.1, GAM06392.1, GAM04157.1, GAM07348.1, GAM07201.1, GAM06679.1, GAM06959.1, GAM07340.1, GAM07341.1, GAM06209.1, GAM05165.1, GAM05169.1, GAM04670.1, GAM07349.1, GAM05170.1, GAM04758.1, GAM05163.1